644_or_mb1_mdr_rdr_dp_mb2_lib_bz_fix (JorgeAEP/JorgeEspejel_MasterThesis): Alternate Carbon and Nitrogen source, Amines and Polyamines Metabolism
Organism: an organism or community that the file does not name
10 reactions and 7 genes.
The model file names no subsystems; reactions are grouped by the subsystem or pathway that their identifiers have in BiGG, VMH, KEGG or MetaCyc, so a group may be only a fragment of its pathway.

reaction | equation | compartment | EC | gene rule | PMID
CREAT: Creatinase | Creatine cytosol + H2O → Sarcosine + Urea | cytosol | - | - | -
DMGDH2: Dimethylglycine dehydrogenase | N,N-Dimethylglycine + H2O + NAD+ ⇌ Formaldehyde + H+ + NADH + Sarcosine | cytosol | - | JMCDPC_04508 | -
SARCOX2: Sarcosine oxidase  tetrahydrofolate dependent | O2 + Sarcosine + 5,6,7,8-Tetrahydrofolate → Glycine + Hydrogen peroxide + 5,10-Methylenetetrahydrofolate | cytosol | - | JMCDPC_02736 | -
CRNDH: Carnitine 3 dehydrogenase | L-Carnitine + NAD+ → 3 dehydrocarnitine + H+ + NADH | cytosol | - | JMCDPC_04441 | -
OCOAT4: 3 oxoacid CoA transferase  Succinyl CoA dehydrocarnitine | 3 dehydrocarnitine + Succinyl-CoA → 3 dehydrocarnitine coenzyme A + Succinate | cytosol | - | - | -
GLYBACT1r: Glycine betaine CoA C acetyltransferase | CoA + 3 dehydrocarnitine coenzyme A ⇌ Acetyl-CoA + Glycine betaine coenzyme A | cytosol | - | JMCDPC_01160 or JMCDPC_03063 or JMCDPC_03272 | -
GLYBCOAT: Glycine betaine CoA thioesterase | Glycine betaine coenzyme A + H2O → CoA + Glycine betaine + H+ | cytosol | - | - | -
GBDM: Glycine betaine demethylase | Glycine betaine + H2O + O2 → N,N-Dimethylglycine + Formaldehyde + Hydrogen peroxide | cytosol | - | JMCDPC_01303 | -
GGGABADxr: Gamma glutamyl gamma aminobutyric acid dehydrogenase | Gamma-glutamyl-gamma-butyraldehyde + H2O + NAD+ ⇌ Gamma-glutamyl-gamma aminobutyric acid + 2 H+ + NADH | cytosol | - | - | -
PTRCTA2: Putrescine Transaminase  pyruvate | Putrescine + Pyruvate → 4-Aminobutanal + L-Alanine | cytosol | - | - | -